717960.3 (emmamglass/Bacterial_Pathogens_GENRE_Database): Selenocompound metabolism
Organism: Faecalitalea cylindroides T2-87
8 reactions and 17 genes.
The model file names no subsystems; reactions are grouped by the subsystem or pathway that their identifiers have in BiGG, VMH, KEGG or MetaCyc, so a group may be only a fragment of its pathway.
Gene identifiers with a prefix, such as mva:Mvan_2740, appear to be sequence matches in KEGG and can belong to other species.

1. Hydrogen selenide:NADP+ oxidoreductase, EC 1.8.1.-, 1.8.1.9
   3 NADPH + 4 H+ + Selenite <-> 3 H2O + 3 NADP + Selenide  (cytosol)
   Genes: mva:Mvan_2740 or aarg:Aargi30884_27110 or mgi:Mflv_3670

2. CHLREDRAFT_179884 aminotransferase-like protein [SP:A8JGE3_CHLRE], EC 4.4.1.16
   Selenocysteine + AH2 <-> Selenide + A + L-Alanine  (cytosol)
   Genes: rvi:RVIR1_05940 or cuj:CUL131002_1183c or fro:AALO17_14780

3. selenite:reduced acceptor oxidoreductase, EC 1.97.1.9
   Selenite + H2O + A <-> Selenate + AH2  (cytosol)
   Genes: ert:EUR_06060 or aarg:Aargi30884_10960

4. ATP:selenate adenylyltransferase, EC 2.7.7.4
   ATP + Selenate <-> Adenylylselenate + PPi  (cytosol)
   Genes: ttm:Tthe_1587 or mxa:MXAN_2336 or rer:RER_01260 or pkd:F8A10_06160 or brk:CWS35_01960 or cad:Curi_c25190

5. methaneselenol:NADP+ oxidoreductase, EC 1.8.1.9
   Methylselenic acid + 2 NADPH + 3 H+ <-> Methaneselenol + 2 H2O + 2 NADP  (cytosol)
   Genes: mva:Mvan_2740 or aarg:Aargi30884_27110 or mgi:Mflv_3670

6. Selenomethionine methanethiol-lyase (deaminating), EC 4.4.1.1, 4.4.1.11
   Selenomethionine + H2O <-> Methaneselenol + NH3 + 2-Oxobutyrate  (cytosol)
   Genes: pste:PSTEL_09130

7. Selenocystathionine L-homocysteine-lyase (deaminating), EC 4.4.1.8
   Selenocystathionine + H2O <-> Selenohomocysteine + NH3 + Pyruvate  (cytosol)
   Genes: tta:Theth_1508

8. Selenomethionine:tRNAMet ligase (AMP-forming), EC 6.1.1.10
   ATP + 2 H+ + Selenomethionine + tRNA(Met) <-> Selenomethionyl-tRNA(Met) + PPi + AMP  (cytosol)
   Genes: aarg:Aargi30884_19310

Genes: rvi:RVIR1_05940, cuj:CUL131002_1183c, fro:AALO17_14780, ert:EUR_06060, aarg:Aargi30884_10960, mva:Mvan_2740, aarg:Aargi30884_27110, mgi:Mflv_3670, pste:PSTEL_09130, ttm:Tthe_1587, mxa:MXAN_2336, rer:RER_01260, pkd:F8A10_06160, brk:CWS35_01960, cad:Curi_c25190, tta:Theth_1508, aarg:Aargi30884_19310